One carbon pool by folate in Roseburia sp. CAG:182 (metagenomic species pangenome msp_0237)
Subsystem of Gut microbiome atlas model msp_0237, a genome-scale metabolic model of Roseburia sp. CAG:182 (metagenomic species pangenome msp_0237). It holds 14 reactions.
The model file names no subsystems; reactions are grouped by the subsystem or pathway that their identifiers have in BiGG, VMH, KEGG or MetaCyc, so a group may be only a fragment of its pathway.

1. 5,6,7,8-Tetrahydrofolate:NAD+ oxidoreductase, EC 1.5.1.3
   NADH + H+ + Dihydrofolate => NAD + Tetrahydrofolate  (cytosol)

2. Formate:tetrahydrofolate ligase (ADP-forming), EC 3.5.4.9, 6.3.4.3
   ATP + Formate + Tetrahydrofolate => ADP + Phosphate + 10-Formyltetrahydrofolate  (cytosol)

3. 5,10-Methenyltetrahydrofolate 5-hydrolase(decyclizing), EC 3.5.4.9, 6.3.4.3
   H2O + 5-10-Methenyltetrahydrofolate <=> H+ + 10-Formyltetrahydrofolate  (cytosol)

4. 10-Formyltetrahydrofolate:L-methionyl-tRNA N-formyltransferase, EC 2.1.2.9
   10-Formyltetrahydrofolate + L-Methionyl-tRNA => H+ + Tetrahydrofolate + N-Formylmethionyl-tRNA  (cytosol)

5. dihydrofolate reductase, EC 1.5.1.3
   2 NADP + Tetrahydrofolate => 2 NADPH + 2 H+ + Folate  (cytosol)

6. 5,6,7,8-Tetrahydrofolate:NAD+ oxidoreductase, EC 1.5.1.3
   2 NAD + Tetrahydrofolate <=> 2 NADH + 2 H+ + Folate  (cytosol)

7. 5,6,7,8-Tetrahydrofolate:NADP+ oxidoreductase, EC 1.5.1.3
   NADPH + H+ + Dihydrofolate => NADP + Tetrahydrofolate  (cytosol)

8. 5,10-methylenetetrahydrofolate:NADP+ oxidoreductase, EC 1.5.1.5
   NADP + 5-10-Methylenetetrahydrofolate <=> NADPH + 5-10-Methenyltetrahydrofolate  (cytosol)

9. rxn03005, EC 2.1.2.2
   H2O + 5-10-Methenyltetrahydrofolate + GAR => 2 H+ + Tetrahydrofolate + N-Formyl-GAR  (cytosol)

10. 5-methyltetrahydrofolate:NADP+ oxidoreductase, EC 1.5.1.20, 1.7.99.5
   NADPH + H+ + 5-10-Methylenetetrahydrofolate => NADP + 5-Methyltetrahydrofolate  (cytosol)

11. Dihydrofolate:NAD+ oxidoreductase, EC 1.5.1.3
   NAD + Dihydrofolate => NADH + H+ + Folate  (cytosol)

12. Dihydrofolate:NADP+ oxidoreductase, EC 1.5.1.3
   NADP + Dihydrofolate => NADPH + H+ + Folate  (cytosol)

13. 5-Formyltetrahydrofolate cyclo-ligase (ADP-forming), EC 6.3.3.2
   ATP + 5-Formyltetrahydrofolate => ADP + Phosphate + 5-10-Methenyltetrahydrofolate  (cytosol)

14. 5-methyltetrahydrofolate:NAD+ oxidoreductase, EC 1.5.1.20
   NADH + H+ + 5-10-Methylenetetrahydrofolate => NAD + 5-Methyltetrahydrofolate  (cytosol)